Alanine and aspartate metabolism in Streptococcus uberis 0140J
Subsystem of AGORA 1.03 Streptococcus uberis 0140J, a genome-scale metabolic model of Streptococcus uberis 0140J. It holds 9 reactions and 10 genes.

1. Alanine Racemase, EC 5.1.1.1
   L-alanine <-> D-alanine  (cytosol)
   Genes: 218495.3.peg.1410

2. D-alanine--D-alanine ligase (EC 6.3.2.4)
   2 D-alanine + ATP -> ADP + D-Alanyl-D-alanine + proton + hydrogenphosphate  (cytosol)
   Genes: unknown gene

3. N-Acetyl-L-Aspartate Amidohydrolase, EC 3.5.1.14, 3.5.1.15
   N-acetyl-L-aspartate(2-) + Water -> acetate + L-aspartate(1-)  (cytosol)
   Genes: g.405.peg.45

4. argininosuccinate synthase, reversible
   L-aspartate(1-) + ATP + L-citrulline <-> AMP + N(omega)-(L-Arginino)succinate + proton + Diphosphate  (cytosol)
   Genes: 218495.3.peg.1530

5. Argininosuccinate Lyase, EC 4.3.2.1
   N(omega)-(L-Arginino)succinate <-> L-argininium(1+) + Fumarate  (cytosol)
   Genes: 218495.3.peg.1529

6. asparagine synthetase, EC 6.3.1.1, 6.3.5.4
   L-aspartate(1-) + ATP + Ammonium -> AMP + L-asparagine + proton + Diphosphate  (cytosol)
   Genes: 218495.3.peg.1214

7. L-Asparagine Amidohydrolase / Cyanoamino Acid Metabolism / Nitrogen Metabolism Ec:3.5.1.1 Ec:3.5.1.38
   L-asparagine + Water -> L-aspartate(1-) + Ammonium  (cytosol)
   Genes: 218495.3.peg.1407

8. L-aspartase, EC 4.3.1.1
   L-aspartate(1-) -> Fumarate + Ammonium  (cytosol)
   Genes: 218495.3.peg.274

9. Aspartate Transaminase, EC 2.6.1.1
   2-Oxoglutarate + L-aspartate(1-) <-> L-glutamate(1-) + Oxaloacetate  (cytosol)
   Genes: 218495.3.peg.1404 or 218495.3.peg.555 or 218495.3.peg.612